iCre1355_hetero (FarukEfe/McMasterU-iGEM-2025-Modelling): Pentose phosphate pathway
Organism: Chlamydomonas reinhardtii
19 reactions and 18 genes.

- alpha-D-Ribose 1-phosphate ⇌ alpha-D-Ribose 5-phosphate in the cytosol. phosphopentomutase (EC 5.4.2, 5.4.2.2, 5.4.2.7), encoded by Cre01.g012600.t1.1 or Cre06.g278210.t1.1.
- alpha-D-Ribose 1-phosphate ⇌ alpha-D-Ribose 5-phosphate in the chloroplast. Phosphopentosemutase (EC 5.4.2, 5.4.2.2, 5.4.2.7), encoded by Cre06.g278210.t1.1.
- ATP + alpha-D-Ribose 5-phosphate ⇌ AMP + H+ + 5-Phospho-alpha-D-ribose 1-diphosphate in the chloroplast. Ribose-phosphate diphosphokinase, chloroplast (EC 2.7.6.1), encoded by Cre08.g378850.t1.2 or Cre09.g394550.t1.2.
- alpha-D-Ribose 5-phosphate ⇌ D-Ribulose 5-phosphate in the chloroplast. ribose-5-phosphate isomerase (EC 5.3.1.6), encoded by Cre03.g187450.t1.2.
- D-Ribulose 5-phosphate ⇌ D-Xylulose 5-phosphate in the chloroplast. D-Ribulose-5-Phosphate 3-Epimerase (EC 5.1.3.1), encoded by Cre12.g511900.t1.2.
- alpha-D-Ribose 5-phosphate + D-Xylulose 5-phosphate ⇌ D-glyceraldehyde 3-phosphate + Sedoheptulose 7-phosphate in the chloroplast. transketolase 1 (EC 2.2.1.1), encoded by Cre02.g080200.t1.2.
- D-glyceraldehyde 3-phosphate + Sedoheptulose 7-phosphate ⇌ D-Erythrose 4-phosphate + beta-D-Fructose 6-phosphate in the chloroplast. transaldolase (EC 2.2.1.2), encoded by Cre01.g032650.t1.2 or Cre01.g032650.t2.1 or Cre14.g630847.t1.1.
- D-Erythrose 4-phosphate + D-Xylulose 5-phosphate ⇌ beta-D-Fructose 6-phosphate + D-glyceraldehyde 3-phosphate in the chloroplast. transketolase 2 (EC 2.2.1.1), encoded by Cre02.g080200.t1.2.
- ATP + Deoxyribose → 2-Deoxy-D-ribose 5-phosphate + ADP + H+ in the cytosol. ribokinase (deoxyribose) (EC 2.7.1.15), encoded by Cre10.g424500.t1.2.
- alpha-D-glucose 6 phosphate + NADP+ → 6-phospho-D-glucono-1,5-lactone + H+ + NADPH in the cytosol. glucose-6-phosphate-1-dehydrogenase (g6p-A) (EC 1.1.1.49), encoded by Cre17.g725550.t1.2.
- alpha-D-glucose 6 phosphate + NADP+ → 6-phospho-D-glucono-1,5-lactone + H+ + NADPH in the chloroplast. glucose 6-phosphate dehydrogenase (g6p-A) (EC 1.1.1.49), encoded by Cre08.g378150.t1.1.
- 6-phospho-D-glucono-1,5-lactone + H2O → 6-Phospho-D-gluconate + H+ in the chloroplast. 6-phosphogluconolactonase (EC 3.1.1.31), encoded by Cre01.g034400.t1.1 or Cre08.g370650.t1.2.
- 6-Phospho-D-gluconate + NADP+ → CO2 + NADPH + D-Ribulose 5-phosphate in the chloroplast. 6-phosphogluconate dehydrogenase (EC 1.1.1.351, 1.1.1.44), encoded by Cre12.g526800.t1.2.
- beta-D-glucose 6-phosphate + NADP+ → 6-phospho-D-glucono-1,5-lactone + H+ + NADPH in the cytosol. glucose-6-phosphate-1-dehydrogenase (g6p-B) (EC 1.1.1.363, 1.1.1.49), encoded by Cre17.g725550.t1.2.
- beta-D-glucose 6-phosphate + NADP+ → 6-phospho-D-glucono-1,5-lactone + H+ + NADPH in the chloroplast. glucose 6-phosphate dehydrogenase (g6p-B) (EC 1.1.1.363, 1.1.1.49), encoded by Cre08.g378150.t1.1.
- ATP + D-Gluconate → 6-Phospho-D-gluconate + ADP + H+ in the chloroplast. Gluconokinase (EC 2.7.1.12), encoded by Cre08.g385750.t1.2.
- 6-Phospho-D-gluconate + NADP+ → CO2 + NADPH + D-Ribulose 5-phosphate in the cytosol. phosphogluconate dehydrogenase, encoded by Cre12.g526800.t1.2.
- D-Ribulose 5-phosphate ⇌ D-Xylulose 5-phosphate in the cytosol. D-Ribulose-5-Phosphate 3-Epimerase (EC 5.1.3.1), encoded by Cre02.g116450.t1.2.
- ATP + D-Ribose → ADP + H+ + alpha-D-Ribose 5-phosphate in the cytosol. Ribokinase (ribose) (EC 2.7.1.15), encoded by Cre10.g424500.t1.2.